Transport in Pantoea dispersa
Subsystem of Pantoea.dispersa_12_model (LanCong07/maize), a genome-scale metabolic model of Pantoea dispersa. It holds 37 reactions.
The model file names no subsystems; reactions are grouped by the subsystem or pathway that their identifiers have in BiGG, VMH, KEGG or MetaCyc, so a group may be only a fragment of its pathway.

1. N acetyl D mannosamine proton symport (ACMANAt2)
   N-Acetyl-D-mannosamine [extracellular space] + H+ [extracellular space] → N-Acetyl-D-mannosamine [cytosol] + H+ [cytosol]

2. Acetate reversible transport via proton symport (ACt2r_1)
   Acetate [cytosol] + H+ [extracellular space] → Acetate [extracellular space] + H+ [cytosol]

3. AMP transport inout via proton symport (AMPt6)
   AMP [extracellular space] + H+ [extracellular space] → AMP [cytosol] + H+ [cytosol]

4. L arginine phosphate transport inout via proton symport (ARGPt6)
   L Arginine phosphate [extracellular space] + H+ [extracellular space] ⇌ L Arginine phosphate [cytosol] + H+ [cytosol]

5. L-aspartate transport via ABC system (ASPabc), EC 3.6.3.21
   L-Aspartate [extracellular space] + ATP [cytosol] + H2O [cytosol] → ADP [cytosol] + L-Aspartate [cytosol] + H+ [cytosol] + Phosphate [cytosol]

6. CMP transport inout via proton symport (CMPt6)
   CMP [extracellular space] + H+ [extracellular space] → CMP [cytosol] + H+ [cytosol]

7. Cobalt transport via ABC system (COabc)
   ATP [cytosol] + Co2+ [extracellular space] + H2O [cytosol] → ADP [cytosol] + Co2+ [cytosol] + H+ [cytosol] + Phosphate [cytosol]

8. L-cysteine transport via ABC system (CYSabc), EC 3.6.3.21
   ATP [cytosol] + L-Cysteine [extracellular space] + H2O [cytosol] → ADP [cytosol] + L-Cysteine [cytosol] + H+ [cytosol] + Phosphate [cytosol]

9. Copper transport via ABC system (Cuabc), EC 3.6.3.4
   ATP [cytosol] + Copper [extracellular space] + H2O [cytosol] → ADP [cytosol] + Copper [cytosol] + H+ [cytosol] + Phosphate [cytosol]

10. DTMP transport inout via proton symport (DTMPt6)
   DTMP [extracellular space] + H+ [extracellular space] → DTMP [cytosol] + H+ [cytosol]

11. Ethanol transport out via proton antiport (ETOHt3)
   Ethanol [cytosol] + H+ [extracellular space] → Ethanol [extracellular space] + H+ [cytosol]

12. Fructose 6 phosphate transport via phosphate antiport (F6Pt6_2)
   D-Fructose 6-phosphate [extracellular space] + 2 Phosphate [cytosol] → D-Fructose 6-phosphate [cytosol] + 2 Phosphate [extracellular space]

13. Iron (II) transport via ABC system (FE2abc)
   ATP [cytosol] + Fe2+ [extracellular space] + H2O [cytosol] → ADP [cytosol] + Fe2+ [cytosol] + H+ [cytosol] + Phosphate [cytosol]

14. Iron (III) transport via ABC system (FE3abc), EC 3.6.3.30
   ATP [cytosol] + Iron (Fe3+) [extracellular space] + H2O [cytosol] → ADP [cytosol] + Iron (Fe3+) [cytosol] + H+ [cytosol] + Phosphate [cytosol]

15. Glucose 1 phosphate transport via phosphate antiport (G1Pt6_2)
   D-Glucose 1-phosphate [extracellular space] + 2 Phosphate [cytosol] → D-Glucose 1-phosphate [cytosol] + 2 Phosphate [extracellular space]

16. Tripeptide transport (GLYGLYGLNtr)
   ATP [cytosol] + Glycine-glycine-glutamine tripeptide [extracellular space] + H2O [cytosol] → ADP [cytosol] + Glycine-glycine-glutamine tripeptide [cytosol] + H+ [cytosol] + Phosphate [cytosol]

17. GMP transport inout via proton symport (GMPt6)
   GMP [extracellular space] + H+ [extracellular space] → GMP [cytosol] + H+ [cytosol]

18. L histidine reversible transport via proton symport (HISt2r)
   H+ [extracellular space] + L-Histidine [extracellular space] → H+ [cytosol] + L-Histidine [cytosol]

19. L isoleucine reversible transport via proton symport (ILEt2r)
   H+ [extracellular space] + L-Isoleucine [extracellular space] → H+ [cytosol] + L-Isoleucine [cytosol]

20. Potassium ABC transporter (Kabc), EC 3.6.3.10, 3.6.3.12
   ATP [cytosol] + H2O [cytosol] + Potassium [extracellular space] → ADP [cytosol] + H+ [cytosol] + Potassium [cytosol] + Phosphate [cytosol]

21. L leucine reversible transport via proton symport (LEUt2r)
   H+ [extracellular space] + L-Leucine [extracellular space] → H+ [cytosol] + L-Leucine [cytosol]

22. L-methionine transport via ABC system (METabc)
   ATP [cytosol] + H2O [cytosol] + L-Methionine [extracellular space] → ADP [cytosol] + H+ [cytosol] + L-Methionine [cytosol] + Phosphate [cytosol]

23. Magnesium transport via ABC system (MG2abc), EC 3.6.3.2
   ATP [cytosol] + H2O [cytosol] + Magnesium [extracellular space] → ADP [cytosol] + H+ [cytosol] + Magnesium [cytosol] + Phosphate [cytosol]

24. Manganese transport via ABC system (MNabc), EC 3.6.3.35
   ATP [cytosol] + H2O [cytosol] + Manganese [extracellular space] → ADP [cytosol] + H+ [cytosol] + Manganese [cytosol] + Phosphate [cytosol]

25. Octadecanoate transport via proton symport (OCDCAt2)
   H+ [extracellular space] + Octadecanoate (n-C18:0) [extracellular space] → H+ [cytosol] + Octadecanoate (n-C18:0) [cytosol]

26. Phosphoenolpyruvate transport in via proton symport (PEPt6)
   H+ [extracellular space] + Phosphoenolpyruvate [extracellular space] → H+ [cytosol] + Phosphoenolpyruvate [cytosol]

27. L-proline transport via ABC system (PROabc)
   ATP [cytosol] + H2O [cytosol] + L-Proline [extracellular space] → ADP [cytosol] + H+ [cytosol] + Phosphate [cytosol] + L-Proline [cytosol]

28. Tripeptide transport (SERGLUGLNtr)
   ATP [cytosol] + H2O [cytosol] + Serine-glutamine-glycine tripeptide [extracellular space] → ADP [cytosol] + H+ [cytosol] + Phosphate [cytosol] + Serine-glutamine-glycine tripeptide [cytosol]

29. Sulfate transport via ABC system (SULabc), EC 3.6.3.25
   ATP [cytosol] + H2O [cytosol] + Sulfate [extracellular space] → ADP [cytosol] + H+ [cytosol] + Phosphate [cytosol] + Sulfate [cytosol]

30. L threonine reversible transport via proton symport (THRt2r)
   H+ [extracellular space] + L-Threonine [extracellular space] → H+ [cytosol] + L-Threonine [cytosol]

31. L valine reversible transport via proton symport (VALt2r)
   H+ [extracellular space] + L-Valine [extracellular space] → H+ [cytosol] + L-Valine [cytosol]

32. Zinc transport via ABC system (ZNabc), EC 3.6.3.5
   ATP [cytosol] + H2O [cytosol] + Zinc [extracellular space] → ADP [cytosol] + H+ [cytosol] + Phosphate [cytosol] + Zinc [cytosol]

Boundary reactions, extracellular space, both ways: Coenzyme A; Chloride; 1-deoxy-D-xylulose; D-Fructose 6-phosphate.

Boundary reactions, extracellular space, leaves the system: Folate.